One subsystem of Generated by homology with MetaCyc database (JunGeng/Microbiota-D3), a genome-scale metabolic model of Alistipes shahii WAL 8301: 3 reactions and 3 genes.

- 3-phospho-L-serine + hydrogen sulfide -> L-cysteine + phosphate in the system. O-phosphoserine sulfhydrylase (EC 2.5.1.65), encoded by NQ492_RS04265.
- 2-oxoglutarate + 3-phospho-L-serine <-> 3-phosphooxypyruvate + L-glutamate in the system. phosphoserine transaminase;phosphoserine aminotransferase;3-phosphoserine aminotransferase (EC 2.6.1.52), encoded by serC.
- 3-phospho-D-glycerate + NAD+ <-> 3-phosphooxypyruvate + NADH + H+ in the system. D-3-phosphoglycerate dehydrogenase (EC 1.1.1.95), encoded by NQ492_RS15960.

Genes: NQ492_RS04265, serC, NQ492_RS15960

Subsystem: L-cysteine biosynthesis IX (Trichomonas vaginalis)